Reactions with no subsystem in Saccharomyces cerevisiae S288C (part 87 of 154)
Subsystem of pcYeast (hongzhonglu/Unified_Yeast_GEMs_Database), a genome-scale metabolic model of Saccharomyces cerevisiae S288C. It holds 16594 reactions and 677 genes.

11412. biosynthesis of YLR070C Peptide (YLR070C_translation)
   1426 H2O + 712 ATP + 714 GTP + 10 Ala-tRNA(GCA) + 6 Ala-tRNA(GCC) + 2 Ala-tRNA(GCG) + 8 Ala-tRNA(GCU) + 3 Arg-tRNA(AGA) + Arg-tRNA(CGU) + 5 Asn-tRNA(AAC) + 6 Asn-tRNA(AAU) + 5 Asp-tRNA(GAC) + 13 Asp-tRNA(GAU) + 6 Gln-tRNA(CAA) + 2 Gln-tRNA(CAG) + 14 Glu-tRNA(GAA) + 12 Glu-tRNA(GAG) + 6 Gly-tRNA(GGC) + 4 Gly-tRNA(GGG) + 10 Gly-tRNA(GGU) + 3 His-tRNA(CAC) + 6 His-tRNA(CAU) + 9 Ile-tRNA(AUA) + 17 Ile-tRNA(AUC) + 5 Ile-tRNA(AUU) + 6 Leu-tRNA(CUA) + 3 Leu-tRNA(CUC) + 4 Leu-tRNA(CUG) + 4 Leu-tRNA(CUU) + 6 Leu-tRNA(UUA) + 2 Leu-tRNA(UUG) + 14 Lys-tRNA(AAA) + 12 Lys-tRNA(AAG) + Met1-tRNA(AUG1) + 4 Met2-tRNA(AUG) + 6 Phe-tRNA(UUC) + 11 Phe-tRNA(UUU) + 6 Pro-tRNA(CCA) + 5 Pro-tRNA(CCC) + 6 Pro-tRNA(CCU) + 4 Ser-tRNA(AGC) + 9 Ser-tRNA(UCA) + Ser-tRNA(UCC) + 2 Ser-tRNA(UCG) + 2 Ser-tRNA(UCU) + 9 Thr-tRNA(ACA) + 5 Thr-tRNA(ACC) + 4 Thr-tRNA(ACU) + 4 Tyr-tRNA(UAC) + 6 Tyr-tRNA(UAU) + 6 Val-tRNA(GUA) + 10 Val-tRNA(GUC) + 7 Val-tRNA(GUG) + 9 Val-tRNA(GUU) + 3 Arg-tRNA(AGG) + Arg-tRNA(CGC) + 3 Cys-tRNA(UGC) + 4 Cys-tRNA(UGU) + 12 Gly-tRNA(GGA) + 3 Pro-tRNA(CCG) + 3 Ser-tRNA(AGU) + 3 Thr-tRNA(ACG) + 3 Arg-tRNA(CGA) => 1426 H+ + 1426 phosphate + 712 ADP + 714 GDP + 14 tRNA(AAA) + 5 tRNA(AAC) + 12 tRNA(AAG) + 6 tRNA(AAU) + 9 tRNA(ACA) + 5 tRNA(ACC) + 4 tRNA(ACU) + 3 tRNA(AGA) + 4 tRNA(AGC) + 9 tRNA(AUA) + 17 tRNA(AUC) + 4 tRNA(AUG) + tRNA(AUG1) + 5 tRNA(AUU) + 6 tRNA(CAA) + 3 tRNA(CAC) + 2 tRNA(CAG) + 6 tRNA(CAU) + 6 tRNA(CCA) + 5 tRNA(CCC) + 6 tRNA(CCU) + tRNA(CGU) + 6 tRNA(CUA) + 3 tRNA(CUC) + 4 tRNA(CUG) + 4 tRNA(CUU) + 14 tRNA(GAA) + 5 tRNA(GAC) + 12 tRNA(GAG) + 13 tRNA(GAU) + 10 tRNA(GCA) + 6 tRNA(GCC) + 2 tRNA(GCG) + 8 tRNA(GCU) + 6 tRNA(GGC) + 4 tRNA(GGG) + 10 tRNA(GGU) + 6 tRNA(GUA) + 10 tRNA(GUC) + 7 tRNA(GUG) + 9 tRNA(GUU) + 4 tRNA(UAC) + 6 tRNA(UAU) + 9 tRNA(UCA) + tRNA(UCC) + 2 tRNA(UCG) + 2 tRNA(UCU) + 6 tRNA(UUA) + 6 tRNA(UUC) + 2 tRNA(UUG) + 11 tRNA(UUU) + 3 tRNA(ACG) + 3 tRNA(AGG) + 3 tRNA(AGU) + 3 tRNA(CCG) + tRNA(CGC) + 12 tRNA(GGA) + 3 tRNA(UGC) + 4 tRNA(UGU) + 3 tRNA(CGA) + YLR070C_peptide  (cytoplasm)
   Genes: Ribosome

11413. YLR070C folding (YLR070C_folding_cytoplasm)
   YLR070C_peptide => YLR070C_folding  (cytoplasm)

11414. YLR070C Misfolding (YLR070C_misfolding_cytoplasm)
   YLR070C_folding => YLR070C_misfolding  (cytoplasm)

11415. YLR070C refolding (YLR070C_refolding_cytoplasm)
   YLR070C_misfolding => YLR070C_folding  (cytoplasm)

11416. YLR070C complex formation from its foldings (YLR070C_complex_formation_cytoplasm)
   YLR070C_folding => YLR070C_complex  (cytoplasm)

11417. YLR070C complex degradation_cytoplasm (YLR070C_complex_degradation_cytoplasm)
   YLR070C_complex => YLR070C_subunit  (cytoplasm)

11418. degradation of YLR070C Peptide (YLR070C_subunit_degradation)
   462 H2O + 462 ATP + YLR070C_subunit => 462 H+ + 462 phosphate + 26 L-glutamate + 5 L-methionine + 26 L-alanine + 8 L-glutamine + 462 ADP + 18 L-aspartate + 32 L-glycine + 11 L-arginine + 11 L-asparagine + 21 L-serine + 7 L-cysteine + 9 L-histidine + 31 L-isoleucine + 20 L-proline + 21 L-threonine + 10 L-tyrosine + 25 L-leucine + 26 L-lysine + 17 L-phenylalanine + 32 L-valine  (cytoplasm)
   Genes: Proteasome

11419. YLR070C Misfolding degradation (YLR070C_degradation_misfolding_cytoplasm)
   YLR070C_misfolding => YLR070C_subunit  (cytoplasm)

11420. biosynthesis of YLR081W Peptide (YLR081W_translation)
   2364 H2O + 1214 ATP + 1150 GTP + 6 Ala-tRNA(GCA) + 19 Ala-tRNA(GCC) + 3 Ala-tRNA(GCG) + 10 Ala-tRNA(GCU) + 9 Arg-tRNA(AGA) + 5 Arg-tRNA(CGU) + 10 Asn-tRNA(AAC) + 10 Asn-tRNA(AAU) + 5 Asp-tRNA(GAC) + 11 Asp-tRNA(GAU) + 15 Gln-tRNA(CAA) + 4 Gln-tRNA(CAG) + 21 Glu-tRNA(GAA) + 8 Glu-tRNA(GAG) + 17 Gly-tRNA(GGC) + 5 Gly-tRNA(GGG) + 28 Gly-tRNA(GGU) + 3 His-tRNA(CAC) + 4 His-tRNA(CAU) + 6 Ile-tRNA(AUA) + 12 Ile-tRNA(AUC) + 22 Ile-tRNA(AUU) + 4 Leu-tRNA(CUA) + Leu-tRNA(CUC) + 5 Leu-tRNA(CUG) + 4 Leu-tRNA(CUU) + 17 Leu-tRNA(UUA) + 18 Leu-tRNA(UUG) + 14 Lys-tRNA(AAA) + 16 Lys-tRNA(AAG) + Met1-tRNA(AUG1) + 19 Met2-tRNA(AUG) + 17 Phe-tRNA(UUC) + 21 Phe-tRNA(UUU) + 9 Pro-tRNA(CCA) + 3 Pro-tRNA(CCC) + 8 Pro-tRNA(CCU) + 3 Ser-tRNA(AGC) + 10 Ser-tRNA(UCA) + 13 Ser-tRNA(UCC) + 5 Ser-tRNA(UCG) + 17 Ser-tRNA(UCU) + 8 Thr-tRNA(ACA) + 10 Thr-tRNA(ACC) + 8 Thr-tRNA(ACU) + 14 Trp-tRNA(UGG) + 10 Tyr-tRNA(UAC) + 15 Tyr-tRNA(UAU) + 4 Val-tRNA(GUA) + 17 Val-tRNA(GUC) + 4 Val-tRNA(GUG) + 23 Val-tRNA(GUU) + Arg-tRNA(AGG) + 15 Cys-tRNA(UGU) + 2 Gly-tRNA(GGA) + Pro-tRNA(CCG) + 3 Ser-tRNA(AGU) + Thr-tRNA(ACG) => 2364 H+ + 2364 phosphate + 1214 ADP + 1150 GDP + 14 tRNA(AAA) + 10 tRNA(AAC) + 16 tRNA(AAG) + 10 tRNA(AAU) + 8 tRNA(ACA) + 10 tRNA(ACC) + 8 tRNA(ACU) + 9 tRNA(AGA) + 3 tRNA(AGC) + 6 tRNA(AUA) + 12 tRNA(AUC) + 19 tRNA(AUG) + tRNA(AUG1) + 22 tRNA(AUU) + 15 tRNA(CAA) + 3 tRNA(CAC) + 4 tRNA(CAG) + 4 tRNA(CAU) + 9 tRNA(CCA) + 3 tRNA(CCC) + 8 tRNA(CCU) + 5 tRNA(CGU) + 4 tRNA(CUA) + tRNA(CUC) + 5 tRNA(CUG) + 4 tRNA(CUU) + 21 tRNA(GAA) + 5 tRNA(GAC) + 8 tRNA(GAG) + 11 tRNA(GAU) + 6 tRNA(GCA) + 19 tRNA(GCC) + 3 tRNA(GCG) + 10 tRNA(GCU) + 17 tRNA(GGC) + 5 tRNA(GGG) + 28 tRNA(GGU) + 4 tRNA(GUA) + 17 tRNA(GUC) + 4 tRNA(GUG) + 23 tRNA(GUU) + 10 tRNA(UAC) + 15 tRNA(UAU) + 10 tRNA(UCA) + 13 tRNA(UCC) + 5 tRNA(UCG) + 17 tRNA(UCU) + 14 tRNA(UGG) + 17 tRNA(UUA) + 17 tRNA(UUC) + 18 tRNA(UUG) + 21 tRNA(UUU) + tRNA(ACG) + tRNA(AGG) + 3 tRNA(AGU) + tRNA(CCG) + 2 tRNA(GGA) + 15 tRNA(UGU) + YLR081W_peptide  (cytoplasm)
   Genes: Ribosome

11421. YLR081W folding (YLR081W_folding_cytoplasm)
   YLR081W_peptide => YLR081W_folding  (cytoplasm)

11422. YLR081W Misfolding (YLR081W_misfolding_cytoplasm)
   YLR081W_folding => YLR081W_misfolding  (cytoplasm)

11423. YLR081W refolding (YLR081W_refolding_cytoplasm)
   YLR081W_misfolding => YLR081W_folding  (cytoplasm)

11424. YLR081W complex formation from its foldings (YLR081W_complex_formation_cytoplasm)
   YLR081W_folding => YLR081W_complex  (cytoplasm)

11425. YLR081W complex degradation_cytoplasm (YLR081W_complex_degradation_cytoplasm)
   YLR081W_complex => YLR081W_subunit  (cytoplasm)

11426. degradation of YLR081W Peptide (YLR081W_subunit_degradation)
   746 H2O + 746 ATP + YLR081W_subunit => 746 H+ + 746 phosphate + 29 L-glutamate + 20 L-methionine + 38 L-alanine + 19 L-glutamine + 746 ADP + 16 L-aspartate + 52 L-glycine + 15 L-arginine + 20 L-asparagine + 51 L-serine + 15 L-cysteine + 7 L-histidine + 40 L-isoleucine + 21 L-proline + 27 L-threonine + 14 L-tryptophan + 25 L-tyrosine + 49 L-leucine + 30 L-lysine + 38 L-phenylalanine + 48 L-valine  (cytoplasm)
   Genes: Proteasome

11427. YLR081W Misfolding degradation (YLR081W_degradation_misfolding_cytoplasm)
   YLR081W_misfolding => YLR081W_subunit  (cytoplasm)

11428. biosynthesis of YLR089C Peptide (YLR089C_translation)
   2735 H2O + 1549 ATP + 1186 GTP + 9 Ala-tRNA(GCA) + 10 Ala-tRNA(GCC) + 19 Ala-tRNA(GCU) + 11 Arg-tRNA(AGA) + 6 Arg-tRNA(CGU) + 9 Asn-tRNA(AAC) + 17 Asn-tRNA(AAU) + 9 Asp-tRNA(GAC) + 9 Asp-tRNA(GAU) + 22 Gln-tRNA(CAA) + 10 Gln-tRNA(CAG) + 36 Glu-tRNA(GAA) + 12 Glu-tRNA(GAG) + 5 Gly-tRNA(GGC) + 3 Gly-tRNA(GGG) + 24 Gly-tRNA(GGU) + 5 His-tRNA(CAC) + 13 His-tRNA(CAU) + 9 Ile-tRNA(AUA) + 9 Ile-tRNA(AUC) + 17 Ile-tRNA(AUU) + 12 Leu-tRNA(CUA) + 3 Leu-tRNA(CUC) + 7 Leu-tRNA(CUG) + 19 Leu-tRNA(UUA) + 19 Leu-tRNA(UUG) + 18 Lys-tRNA(AAA) + 18 Lys-tRNA(AAG) + Met1-tRNA(AUG1) + 9 Met2-tRNA(AUG) + 12 Phe-tRNA(UUC) + 13 Phe-tRNA(UUU) + 15 Pro-tRNA(CCA) + 4 Pro-tRNA(CCC) + 13 Pro-tRNA(CCU) + 3 Ser-tRNA(AGC) + 12 Ser-tRNA(UCA) + 3 Ser-tRNA(UCC) + 6 Ser-tRNA(UCG) + 21 Ser-tRNA(UCU) + 11 Thr-tRNA(ACA) + 3 Thr-tRNA(ACC) + 18 Thr-tRNA(ACU) + 4 Trp-tRNA(UGG) + 12 Tyr-tRNA(UAC) + 9 Tyr-tRNA(UAU) + 3 Val-tRNA(GUA) + 11 Val-tRNA(GUC) + 4 Val-tRNA(GUG) + 17 Val-tRNA(GUU) + 7 Arg-tRNA(AGG) + 2 Arg-tRNA(CGC) + Cys-tRNA(UGC) + 5 Cys-tRNA(UGU) + 2 Gly-tRNA(GGA) + 2 Pro-tRNA(CCG) + 6 Ser-tRNA(AGU) + 3 Thr-tRNA(ACG) => 2735 H+ + 2735 phosphate + 1549 ADP + 1186 GDP + 18 tRNA(AAA) + 9 tRNA(AAC) + 18 tRNA(AAG) + 17 tRNA(AAU) + 11 tRNA(ACA) + 3 tRNA(ACC) + 18 tRNA(ACU) + 11 tRNA(AGA) + 3 tRNA(AGC) + 9 tRNA(AUA) + 9 tRNA(AUC) + 9 tRNA(AUG) + tRNA(AUG1) + 17 tRNA(AUU) + 22 tRNA(CAA) + 5 tRNA(CAC) + 10 tRNA(CAG) + 13 tRNA(CAU) + 15 tRNA(CCA) + 4 tRNA(CCC) + 13 tRNA(CCU) + 6 tRNA(CGU) + 12 tRNA(CUA) + 3 tRNA(CUC) + 7 tRNA(CUG) + 36 tRNA(GAA) + 9 tRNA(GAC) + 12 tRNA(GAG) + 9 tRNA(GAU) + 9 tRNA(GCA) + 10 tRNA(GCC) + 19 tRNA(GCU) + 5 tRNA(GGC) + 3 tRNA(GGG) + 24 tRNA(GGU) + 3 tRNA(GUA) + 11 tRNA(GUC) + 4 tRNA(GUG) + 17 tRNA(GUU) + 12 tRNA(UAC) + 9 tRNA(UAU) + 12 tRNA(UCA) + 3 tRNA(UCC) + 6 tRNA(UCG) + 21 tRNA(UCU) + 4 tRNA(UGG) + 19 tRNA(UUA) + 12 tRNA(UUC) + 19 tRNA(UUG) + 13 tRNA(UUU) + 3 tRNA(ACG) + 7 tRNA(AGG) + 6 tRNA(AGU) + 2 tRNA(CCG) + 2 tRNA(CGC) + 2 tRNA(GGA) + tRNA(UGC) + 5 tRNA(UGU) + YLR089C_peptide  (cytoplasm)
   Genes: Ribosome

11429. biosynthesis of YLR092W Peptide (YLR092W_translation)
   3640 H2O + 1852 ATP + 1788 GTP + 21 Ala-tRNA(GCA) + 10 Ala-tRNA(GCC) + 8 Ala-tRNA(GCG) + 22 Ala-tRNA(GCU) + 15 Arg-tRNA(AGA) + 5 Arg-tRNA(CGU) + 20 Asn-tRNA(AAC) + 26 Asn-tRNA(AAU) + 20 Asp-tRNA(GAC) + 29 Asp-tRNA(GAU) + 14 Gln-tRNA(CAA) + 7 Gln-tRNA(CAG) + 32 Glu-tRNA(GAA) + 10 Glu-tRNA(GAG) + 9 Gly-tRNA(GGC) + 5 Gly-tRNA(GGG) + 28 Gly-tRNA(GGU) + 8 His-tRNA(CAC) + 9 His-tRNA(CAU) + 10 Ile-tRNA(AUA) + 19 Ile-tRNA(AUC) + 34 Ile-tRNA(AUU) + 13 Leu-tRNA(CUA) + 5 Leu-tRNA(CUC) + 4 Leu-tRNA(CUG) + 13 Leu-tRNA(CUU) + 21 Leu-tRNA(UUA) + 23 Leu-tRNA(UUG) + 35 Lys-tRNA(AAA) + 17 Lys-tRNA(AAG) + Met1-tRNA(AUG1) + 9 Met2-tRNA(AUG) + 19 Phe-tRNA(UUC) + 26 Phe-tRNA(UUU) + 25 Pro-tRNA(CCA) + 7 Pro-tRNA(CCC) + 10 Pro-tRNA(CCU) + 10 Ser-tRNA(AGC) + 14 Ser-tRNA(UCA) + 21 Ser-tRNA(UCC) + 10 Ser-tRNA(UCG) + 19 Ser-tRNA(UCU) + 12 Thr-tRNA(ACA) + 16 Thr-tRNA(ACC) + 13 Thr-tRNA(ACU) + 17 Trp-tRNA(UGG) + 19 Tyr-tRNA(UAC) + 23 Tyr-tRNA(UAU) + 8 Val-tRNA(GUA) + 20 Val-tRNA(GUC) + 13 Val-tRNA(GUG) + 29 Val-tRNA(GUU) + 10 Arg-tRNA(AGG) + Arg-tRNA(CGC) + 3 Cys-tRNA(UGC) + 11 Cys-tRNA(UGU) + 11 Gly-tRNA(GGA) + 6 Pro-tRNA(CCG) + 7 Ser-tRNA(AGU) + 10 Thr-tRNA(ACG) + Arg-tRNA(CGA) => 3640 H+ + 3640 phosphate + 1852 ADP + 1788 GDP + 35 tRNA(AAA) + 20 tRNA(AAC) + 17 tRNA(AAG) + 26 tRNA(AAU) + 12 tRNA(ACA) + 16 tRNA(ACC) + 13 tRNA(ACU) + 15 tRNA(AGA) + 10 tRNA(AGC) + 10 tRNA(AUA) + 19 tRNA(AUC) + 9 tRNA(AUG) + tRNA(AUG1) + 34 tRNA(AUU) + 14 tRNA(CAA) + 8 tRNA(CAC) + 7 tRNA(CAG) + 9 tRNA(CAU) + 25 tRNA(CCA) + 7 tRNA(CCC) + 10 tRNA(CCU) + 5 tRNA(CGU) + 13 tRNA(CUA) + 5 tRNA(CUC) + 4 tRNA(CUG) + 13 tRNA(CUU) + 32 tRNA(GAA) + 20 tRNA(GAC) + 10 tRNA(GAG) + 29 tRNA(GAU) + 21 tRNA(GCA) + 10 tRNA(GCC) + 8 tRNA(GCG) + 22 tRNA(GCU) + 9 tRNA(GGC) + 5 tRNA(GGG) + 28 tRNA(GGU) + 8 tRNA(GUA) + 20 tRNA(GUC) + 13 tRNA(GUG) + 29 tRNA(GUU) + 19 tRNA(UAC) + 23 tRNA(UAU) + 14 tRNA(UCA) + 21 tRNA(UCC) + 10 tRNA(UCG) + 19 tRNA(UCU) + 17 tRNA(UGG) + 21 tRNA(UUA) + 19 tRNA(UUC) + 23 tRNA(UUG) + 26 tRNA(UUU) + 10 tRNA(ACG) + 10 tRNA(AGG) + 7 tRNA(AGU) + 6 tRNA(CCG) + tRNA(CGC) + 11 tRNA(GGA) + 3 tRNA(UGC) + 11 tRNA(UGU) + tRNA(CGA) + YLR092W_peptide  (cytoplasm)
   Genes: Ribosome

11430. YLR092W folding (YLR092W_folding_cytoplasm)
   YLR092W_peptide => YLR092W_folding  (cytoplasm)

11431. YLR092W Misfolding (YLR092W_misfolding_cytoplasm)
   YLR092W_folding => YLR092W_misfolding  (cytoplasm)

11432. YLR092W refolding (YLR092W_refolding_cytoplasm)
   YLR092W_misfolding => YLR092W_folding  (cytoplasm)

11433. YLR092W complex formation from its foldings (YLR092W_complex_formation_cytoplasm)
   YLR092W_folding => YLR092W_complex  (cytoplasm)

11434. YLR092W complex degradation_cytoplasm (YLR092W_complex_degradation_cytoplasm)
   YLR092W_complex => YLR092W_subunit  (cytoplasm)

11435. degradation of YLR092W Peptide (YLR092W_subunit_degradation)
   1160 H2O + 1160 ATP + YLR092W_subunit => 1160 H+ + 1160 phosphate + 42 L-glutamate + 10 L-methionine + 61 L-alanine + 21 L-glutamine + 1160 ADP + 49 L-aspartate + 53 L-glycine + 32 L-arginine + 46 L-asparagine + 81 L-serine + 14 L-cysteine + 17 L-histidine + 63 L-isoleucine + 48 L-proline + 51 L-threonine + 17 L-tryptophan + 42 L-tyrosine + 79 L-leucine + 52 L-lysine + 45 L-phenylalanine + 70 L-valine  (cytoplasm)
   Genes: Proteasome

11436. YLR092W Misfolding degradation (YLR092W_degradation_misfolding_cytoplasm)
   YLR092W_misfolding => YLR092W_subunit  (cytoplasm)

11437. biosynthesis of YLR100W Peptide (YLR100W_translation)
   1420 H2O + 724 ATP + 696 GTP + 2 Ala-tRNA(GCA) + 7 Ala-tRNA(GCC) + 3 Ala-tRNA(GCG) + 6 Ala-tRNA(GCU) + 4 Arg-tRNA(AGA) + 3 Arg-tRNA(CGU) + 10 Asn-tRNA(AAC) + 13 Asn-tRNA(AAU) + 10 Asp-tRNA(GAC) + 12 Asp-tRNA(GAU) + 6 Gln-tRNA(CAA) + 6 Gln-tRNA(CAG) + 7 Glu-tRNA(GAA) + 8 Glu-tRNA(GAG) + 6 Gly-tRNA(GGC) + 2 Gly-tRNA(GGG) + 8 Gly-tRNA(GGU) + His-tRNA(CAC) + 2 His-tRNA(CAU) + 8 Ile-tRNA(AUA) + 6 Ile-tRNA(AUC) + 14 Ile-tRNA(AUU) + 3 Leu-tRNA(CUA) + 10 Leu-tRNA(CUG) + 5 Leu-tRNA(CUU) + 2 Leu-tRNA(UUA) + 14 Leu-tRNA(UUG) + 14 Lys-tRNA(AAA) + 12 Lys-tRNA(AAG) + Met1-tRNA(AUG1) + 6 Met2-tRNA(AUG) + 10 Phe-tRNA(UUC) + 8 Phe-tRNA(UUU) + 5 Pro-tRNA(CCA) + Pro-tRNA(CCC) + 4 Pro-tRNA(CCU) + Ser-tRNA(AGC) + Ser-tRNA(UCA) + 4 Ser-tRNA(UCC) + 2 Ser-tRNA(UCG) + 7 Ser-tRNA(UCU) + 4 Thr-tRNA(ACA) + 9 Thr-tRNA(ACC) + 6 Thr-tRNA(ACU) + 4 Trp-tRNA(UGG) + 10 Tyr-tRNA(UAC) + 12 Tyr-tRNA(UAU) + 7 Val-tRNA(GUA) + 5 Val-tRNA(GUC) + 11 Val-tRNA(GUG) + 5 Val-tRNA(GUU) + 5 Arg-tRNA(AGG) + Cys-tRNA(UGC) + 3 Gly-tRNA(GGA) + 3 Pro-tRNA(CCG) + 4 Ser-tRNA(AGU) + 3 Thr-tRNA(ACG) + Arg-tRNA(CGA) => 1420 H+ + 1420 phosphate + 724 ADP + 696 GDP + 14 tRNA(AAA) + 10 tRNA(AAC) + 12 tRNA(AAG) + 13 tRNA(AAU) + 4 tRNA(ACA) + 9 tRNA(ACC) + 6 tRNA(ACU) + 4 tRNA(AGA) + tRNA(AGC) + 8 tRNA(AUA) + 6 tRNA(AUC) + 6 tRNA(AUG) + tRNA(AUG1) + 14 tRNA(AUU) + 6 tRNA(CAA) + tRNA(CAC) + 6 tRNA(CAG) + 2 tRNA(CAU) + 5 tRNA(CCA) + tRNA(CCC) + 4 tRNA(CCU) + 3 tRNA(CGU) + 3 tRNA(CUA) + 10 tRNA(CUG) + 5 tRNA(CUU) + 7 tRNA(GAA) + 10 tRNA(GAC) + 8 tRNA(GAG) + 12 tRNA(GAU) + 2 tRNA(GCA) + 7 tRNA(GCC) + 3 tRNA(GCG) + 6 tRNA(GCU) + 6 tRNA(GGC) + 2 tRNA(GGG) + 8 tRNA(GGU) + 7 tRNA(GUA) + 5 tRNA(GUC) + 11 tRNA(GUG) + 5 tRNA(GUU) + 10 tRNA(UAC) + 12 tRNA(UAU) + tRNA(UCA) + 4 tRNA(UCC) + 2 tRNA(UCG) + 7 tRNA(UCU) + 4 tRNA(UGG) + 2 tRNA(UUA) + 10 tRNA(UUC) + 14 tRNA(UUG) + 8 tRNA(UUU) + 3 tRNA(ACG) + 5 tRNA(AGG) + 4 tRNA(AGU) + 3 tRNA(CCG) + 3 tRNA(GGA) + tRNA(UGC) + tRNA(CGA) + YLR100W_peptide  (cytoplasm)
   Genes: Ribosome

11438. YLR100W folding (YLR100W_folding_cytoplasm)
   YLR100W_peptide => YLR100W_folding  (cytoplasm)

11439. YLR100W Misfolding (YLR100W_misfolding_cytoplasm)
   YLR100W_folding => YLR100W_misfolding  (cytoplasm)

11440. YLR100W refolding (YLR100W_refolding_cytoplasm)
   YLR100W_misfolding => YLR100W_folding  (cytoplasm)

11441. YLR100W complex formation from its foldings (YLR100W_complex_formation_cytoplasm)
   YLR100W_folding => YLR100W_complex  (cytoplasm)

11442. YLR100W complex degradation_cytoplasm (YLR100W_complex_degradation_cytoplasm)
   YLR100W_complex => YLR100W_subunit  (cytoplasm)

11443. degradation of YLR100W Peptide (YLR100W_subunit_degradation)
   451 H2O + 451 ATP + YLR100W_subunit => 451 H+ + 451 phosphate + 15 L-glutamate + 7 L-methionine + 18 L-alanine + 12 L-glutamine + 451 ADP + 22 L-aspartate + 19 L-glycine + 13 L-arginine + 23 L-asparagine + 19 L-serine + L-cysteine + 3 L-histidine + 28 L-isoleucine + 13 L-proline + 22 L-threonine + 4 L-tryptophan + 22 L-tyrosine + 34 L-leucine + 26 L-lysine + 18 L-phenylalanine + 28 L-valine  (cytoplasm)
   Genes: Proteasome

11444. YLR100W Misfolding degradation (YLR100W_degradation_misfolding_cytoplasm)
   YLR100W_misfolding => YLR100W_subunit  (cytoplasm)

11445. biosynthesis of YLR109W Peptide (YLR109W_translation)
   754 H2O + 400 ATP + 354 GTP + 4 Ala-tRNA(GCC) + Ala-tRNA(GCG) + 11 Ala-tRNA(GCU) + Arg-tRNA(AGA) + 7 Asn-tRNA(AAC) + 8 Asp-tRNA(GAC) + 3 Asp-tRNA(GAU) + 5 Gln-tRNA(CAA) + 10 Glu-tRNA(GAA) + 2 Gly-tRNA(GGC) + 9 Gly-tRNA(GGU) + His-tRNA(CAC) + 2 His-tRNA(CAU) + 6 Ile-tRNA(AUC) + 5 Ile-tRNA(AUU) + 5 Leu-tRNA(UUA) + 3 Leu-tRNA(UUG) + 4 Lys-tRNA(AAA) + 10 Lys-tRNA(AAG) + Met1-tRNA(AUG1) + 2 Met2-tRNA(AUG) + 6 Phe-tRNA(UUC) + Phe-tRNA(UUU) + 7 Pro-tRNA(CCA) + 2 Ser-tRNA(AGC) + Ser-tRNA(UCA) + 5 Ser-tRNA(UCC) + 3 Ser-tRNA(UCU) + 2 Thr-tRNA(ACA) + 7 Thr-tRNA(ACC) + 3 Thr-tRNA(ACU) + 4 Trp-tRNA(UGG) + 6 Tyr-tRNA(UAC) + 4 Val-tRNA(GUC) + 2 Val-tRNA(GUG) + 14 Val-tRNA(GUU) + 3 Cys-tRNA(UGU) + Pro-tRNA(CCG) + 5 Ser-tRNA(AGU) => 754 H+ + 754 phosphate + 400 ADP + 354 GDP + 4 tRNA(AAA) + 7 tRNA(AAC) + 10 tRNA(AAG) + 2 tRNA(ACA) + 7 tRNA(ACC) + 3 tRNA(ACU) + tRNA(AGA) + 2 tRNA(AGC) + 6 tRNA(AUC) + 2 tRNA(AUG) + tRNA(AUG1) + 5 tRNA(AUU) + 5 tRNA(CAA) + tRNA(CAC) + 2 tRNA(CAU) + 7 tRNA(CCA) + 10 tRNA(GAA) + 8 tRNA(GAC) + 3 tRNA(GAU) + 4 tRNA(GCC) + tRNA(GCG) + 11 tRNA(GCU) + 2 tRNA(GGC) + 9 tRNA(GGU) + 4 tRNA(GUC) + 2 tRNA(GUG) + 14 tRNA(GUU) + 6 tRNA(UAC) + tRNA(UCA) + 5 tRNA(UCC) + 3 tRNA(UCU) + 4 tRNA(UGG) + 5 tRNA(UUA) + 6 tRNA(UUC) + 3 tRNA(UUG) + tRNA(UUU) + 5 tRNA(AGU) + tRNA(CCG) + 3 tRNA(UGU) + YLR109W_peptide  (cytoplasm)
   Genes: Ribosome

11446. biosynthesis of YLR133W Peptide (YLR133W_translation)
   2471 H2O + 1305 ATP + 1166 GTP + 11 Ala-tRNA(GCA) + 7 Ala-tRNA(GCC) + 4 Ala-tRNA(GCG) + 9 Ala-tRNA(GCU) + 18 Arg-tRNA(AGA) + 3 Arg-tRNA(CGU) + 15 Asn-tRNA(AAC) + 20 Asn-tRNA(AAU) + 14 Asp-tRNA(GAC) + 24 Asp-tRNA(GAU) + 21 Gln-tRNA(CAA) + 9 Gln-tRNA(CAG) + 26 Glu-tRNA(GAA) + 14 Glu-tRNA(GAG) + 6 Gly-tRNA(GGC) + 3 Gly-tRNA(GGG) + 13 Gly-tRNA(GGU) + 2 His-tRNA(CAC) + 6 His-tRNA(CAU) + 9 Ile-tRNA(AUA) + 12 Ile-tRNA(AUC) + 23 Ile-tRNA(AUU) + 5 Leu-tRNA(CUA) + 6 Leu-tRNA(CUC) + 4 Leu-tRNA(CUG) + 6 Leu-tRNA(CUU) + 15 Leu-tRNA(UUA) + 15 Leu-tRNA(UUG) + 16 Lys-tRNA(AAA) + 21 Lys-tRNA(AAG) + Met1-tRNA(AUG1) + 7 Met2-tRNA(AUG) + 8 Phe-tRNA(UUC) + 10 Phe-tRNA(UUU) + 5 Pro-tRNA(CCA) + 7 Pro-tRNA(CCC) + 10 Pro-tRNA(CCU) + 5 Ser-tRNA(AGC) + 7 Ser-tRNA(UCA) + 12 Ser-tRNA(UCC) + 14 Ser-tRNA(UCG) + 12 Ser-tRNA(UCU) + 7 Thr-tRNA(ACA) + 3 Thr-tRNA(ACC) + 12 Thr-tRNA(ACU) + 12 Trp-tRNA(UGG) + 9 Tyr-tRNA(UAC) + 15 Tyr-tRNA(UAU) + 8 Val-tRNA(GUA) + 13 Val-tRNA(GUC) + 4 Val-tRNA(GUG) + 7 Val-tRNA(GUU) + 7 Arg-tRNA(AGG) + 2 Arg-tRNA(CGC) + 3 Cys-tRNA(UGC) + 3 Cys-tRNA(UGU) + 5 Gly-tRNA(GGA) + 4 Pro-tRNA(CCG) + 11 Ser-tRNA(AGU) + 2 Thr-tRNA(ACG) => 2471 H+ + 2471 phosphate + 1305 ADP + 1166 GDP + 16 tRNA(AAA) + 15 tRNA(AAC) + 21 tRNA(AAG) + 20 tRNA(AAU) + 7 tRNA(ACA) + 3 tRNA(ACC) + 12 tRNA(ACU) + 18 tRNA(AGA) + 5 tRNA(AGC) + 9 tRNA(AUA) + 12 tRNA(AUC) + 7 tRNA(AUG) + tRNA(AUG1) + 23 tRNA(AUU) + 21 tRNA(CAA) + 2 tRNA(CAC) + 9 tRNA(CAG) + 6 tRNA(CAU) + 5 tRNA(CCA) + 7 tRNA(CCC) + 10 tRNA(CCU) + 3 tRNA(CGU) + 5 tRNA(CUA) + 6 tRNA(CUC) + 4 tRNA(CUG) + 6 tRNA(CUU) + 26 tRNA(GAA) + 14 tRNA(GAC) + 14 tRNA(GAG) + 24 tRNA(GAU) + 11 tRNA(GCA) + 7 tRNA(GCC) + 4 tRNA(GCG) + 9 tRNA(GCU) + 6 tRNA(GGC) + 3 tRNA(GGG) + 13 tRNA(GGU) + 8 tRNA(GUA) + 13 tRNA(GUC) + 4 tRNA(GUG) + 7 tRNA(GUU) + 9 tRNA(UAC) + 15 tRNA(UAU) + 7 tRNA(UCA) + 12 tRNA(UCC) + 14 tRNA(UCG) + 12 tRNA(UCU) + 12 tRNA(UGG) + 15 tRNA(UUA) + 8 tRNA(UUC) + 15 tRNA(UUG) + 10 tRNA(UUU) + 2 tRNA(ACG) + 7 tRNA(AGG) + 11 tRNA(AGU) + 4 tRNA(CCG) + 2 tRNA(CGC) + 5 tRNA(GGA) + 3 tRNA(UGC) + 3 tRNA(UGU) + YLR133W_peptide  (cytoplasm)
   Genes: Ribosome

11447. YLR133W folding (YLR133W_folding_cytoplasm)
   YLR133W_peptide => YLR133W_folding  (cytoplasm)

11448. YLR133W Misfolding (YLR133W_misfolding_cytoplasm)
   YLR133W_folding => YLR133W_misfolding  (cytoplasm)

11449. YLR133W refolding (YLR133W_refolding_cytoplasm)
   YLR133W_misfolding => YLR133W_folding  (cytoplasm)

11450. YLR133W complex formation from its foldings (YLR133W_complex_formation_cytoplasm)
   YLR133W_folding => YLR133W_complex  (cytoplasm)

11451. YLR133W complex degradation_cytoplasm (YLR133W_complex_degradation_cytoplasm)
   YLR133W_complex => YLR133W_subunit  (cytoplasm)

11452. degradation of YLR133W Peptide (YLR133W_subunit_degradation)
   756 H2O + 756 ATP + YLR133W_subunit => 756 H+ + 756 phosphate + 40 L-glutamate + 8 L-methionine + 31 L-alanine + 30 L-glutamine + 756 ADP + 38 L-aspartate + 27 L-glycine + 30 L-arginine + 35 L-asparagine + 61 L-serine + 6 L-cysteine + 8 L-histidine + 44 L-isoleucine + 26 L-proline + 24 L-threonine + 12 L-tryptophan + 24 L-tyrosine + 51 L-leucine + 37 L-lysine + 18 L-phenylalanine + 32 L-valine  (cytoplasm)
   Genes: Proteasome

11453. YLR133W Misfolding degradation (YLR133W_degradation_misfolding_cytoplasm)
   YLR133W_misfolding => YLR133W_subunit  (cytoplasm)

11454. biosynthesis of YLR134W Peptide (YLR134W_translation)
   2310 H2O + 1182 ATP + 1128 GTP + 12 Ala-tRNA(GCC) + 40 Ala-tRNA(GCU) + 18 Arg-tRNA(AGA) + Arg-tRNA(CGU) + 24 Asn-tRNA(AAC) + 5 Asn-tRNA(AAU) + 15 Asp-tRNA(GAC) + 13 Asp-tRNA(GAU) + 20 Gln-tRNA(CAA) + 32 Glu-tRNA(GAA) + Gly-tRNA(GGC) + 39 Gly-tRNA(GGU) + 8 His-tRNA(CAC) + 6 His-tRNA(CAU) + 2 Ile-tRNA(AUA) + 12 Ile-tRNA(AUC) + 23 Ile-tRNA(AUU) + 2 Leu-tRNA(CUA) + 3 Leu-tRNA(CUU) + 5 Leu-tRNA(UUA) + 45 Leu-tRNA(UUG) + 9 Lys-tRNA(AAA) + 24 Lys-tRNA(AAG) + Met1-tRNA(AUG1) + 13 Met2-tRNA(AUG) + 15 Phe-tRNA(UUC) + 6 Phe-tRNA(UUU) + 25 Pro-tRNA(CCA) + 2 Pro-tRNA(CCU) + Ser-tRNA(AGC) + 5 Ser-tRNA(UCC) + 21 Ser-tRNA(UCU) + 2 Thr-tRNA(ACA) + 20 Thr-tRNA(ACC) + 20 Thr-tRNA(ACU) + 7 Trp-tRNA(UGG) + 14 Tyr-tRNA(UAC) + 4 Tyr-tRNA(UAU) + 2 Val-tRNA(GUA) + 16 Val-tRNA(GUC) + 26 Val-tRNA(GUU) + 4 Cys-tRNA(UGU) => 2310 H+ + 2310 phosphate + 1182 ADP + 1128 GDP + 9 tRNA(AAA) + 24 tRNA(AAC) + 24 tRNA(AAG) + 5 tRNA(AAU) + 2 tRNA(ACA) + 20 tRNA(ACC) + 20 tRNA(ACU) + 18 tRNA(AGA) + tRNA(AGC) + 2 tRNA(AUA) + 12 tRNA(AUC) + 13 tRNA(AUG) + tRNA(AUG1) + 23 tRNA(AUU) + 20 tRNA(CAA) + 8 tRNA(CAC) + 6 tRNA(CAU) + 25 tRNA(CCA) + 2 tRNA(CCU) + tRNA(CGU) + 2 tRNA(CUA) + 3 tRNA(CUU) + 32 tRNA(GAA) + 15 tRNA(GAC) + 13 tRNA(GAU) + 12 tRNA(GCC) + 40 tRNA(GCU) + tRNA(GGC) + 39 tRNA(GGU) + 2 tRNA(GUA) + 16 tRNA(GUC) + 26 tRNA(GUU) + 14 tRNA(UAC) + 4 tRNA(UAU) + 5 tRNA(UCC) + 21 tRNA(UCU) + 7 tRNA(UGG) + 5 tRNA(UUA) + 15 tRNA(UUC) + 45 tRNA(UUG) + 6 tRNA(UUU) + 4 tRNA(UGU) + YLR134W_peptide  (cytoplasm)
   Genes: Ribosome

11455. YLR134W folding (YLR134W_folding_cytoplasm)
   YLR134W_peptide => YLR134W_folding  (cytoplasm)

11456. YLR134W Misfolding (YLR134W_misfolding_cytoplasm)
   YLR134W_folding => YLR134W_misfolding  (cytoplasm)

11457. YLR134W refolding (YLR134W_refolding_cytoplasm)
   YLR134W_misfolding => YLR134W_folding  (cytoplasm)

11458. YLR134W complex formation from its foldings (YLR134W_complex_formation_cytoplasm)
   4 YLR134W_folding => YLR134W_complex  (cytoplasm)

11459. YLR134W complex degradation_cytoplasm (YLR134W_complex_degradation_cytoplasm)
   YLR134W_complex => 4 YLR134W_subunit  (cytoplasm)

11460. degradation of YLR134W Peptide (YLR134W_subunit_degradation)
   731 H2O + 731 ATP + YLR134W_subunit => 731 H+ + 731 phosphate + 32 L-glutamate + 14 L-methionine + 52 L-alanine + 20 L-glutamine + 731 ADP + 28 L-aspartate + 40 L-glycine + 19 L-arginine + 29 L-asparagine + 27 L-serine + 4 L-cysteine + 14 L-histidine + 37 L-isoleucine + 27 L-proline + 42 L-threonine + 7 L-tryptophan + 18 L-tyrosine + 55 L-leucine + 33 L-lysine + 21 L-phenylalanine + 44 L-valine  (cytoplasm)
   Genes: Proteasome

11461. YLR134W Misfolding degradation (YLR134W_degradation_misfolding_cytoplasm)
   YLR134W_misfolding => YLR134W_subunit  (cytoplasm)

11462. biosynthesis of YLR138W Peptide (YLR138W_translation)
   4176 H2O + 2204 ATP + 1972 GTP + 21 Ala-tRNA(GCA) + 15 Ala-tRNA(GCC) + 13 Ala-tRNA(GCG) + 14 Ala-tRNA(GCU) + 28 Arg-tRNA(AGA) + 10 Arg-tRNA(CGU) + 18 Asn-tRNA(AAC) + 31 Asn-tRNA(AAU) + 11 Asp-tRNA(GAC) + 45 Asp-tRNA(GAU) + 18 Gln-tRNA(CAA) + 3 Gln-tRNA(CAG) + 52 Glu-tRNA(GAA) + 30 Glu-tRNA(GAG) + 8 Gly-tRNA(GGC) + 8 Gly-tRNA(GGG) + 38 Gly-tRNA(GGU) + 3 His-tRNA(CAC) + 11 His-tRNA(CAU) + 24 Ile-tRNA(AUA) + 17 Ile-tRNA(AUC) + 28 Ile-tRNA(AUU) + 15 Leu-tRNA(CUA) + 3 Leu-tRNA(CUC) + 11 Leu-tRNA(CUG) + 9 Leu-tRNA(CUU) + 30 Leu-tRNA(UUA) + 24 Leu-tRNA(UUG) + 34 Lys-tRNA(AAA) + 23 Lys-tRNA(AAG) + Met1-tRNA(AUG1) + 22 Met2-tRNA(AUG) + 11 Phe-tRNA(UUC) + 27 Phe-tRNA(UUU) + 14 Pro-tRNA(CCA) + 6 Pro-tRNA(CCC) + 19 Pro-tRNA(CCU) + 9 Ser-tRNA(AGC) + 23 Ser-tRNA(UCA) + 6 Ser-tRNA(UCC) + 7 Ser-tRNA(UCG) + 19 Ser-tRNA(UCU) + 21 Thr-tRNA(ACA) + 10 Thr-tRNA(ACC) + 14 Thr-tRNA(ACU) + 15 Trp-tRNA(UGG) + 7 Tyr-tRNA(UAC) + 15 Tyr-tRNA(UAU) + 14 Val-tRNA(GUA) + 12 Val-tRNA(GUC) + 10 Val-tRNA(GUG) + 19 Val-tRNA(GUU) + 12 Arg-tRNA(AGG) + 3 Arg-tRNA(CGC) + Arg-tRNA(CGG) + 6 Cys-tRNA(UGC) + 6 Cys-tRNA(UGU) + 24 Gly-tRNA(GGA) + 4 Pro-tRNA(CCG) + 22 Ser-tRNA(AGU) + 7 Thr-tRNA(ACG) + 4 Arg-tRNA(CGA) => 4176 H+ + 4176 phosphate + 2204 ADP + 1972 GDP + 34 tRNA(AAA) + 18 tRNA(AAC) + 23 tRNA(AAG) + 31 tRNA(AAU) + 21 tRNA(ACA) + 10 tRNA(ACC) + 14 tRNA(ACU) + 28 tRNA(AGA) + 9 tRNA(AGC) + 24 tRNA(AUA) + 17 tRNA(AUC) + 22 tRNA(AUG) + tRNA(AUG1) + 28 tRNA(AUU) + 18 tRNA(CAA) + 3 tRNA(CAC) + 3 tRNA(CAG) + 11 tRNA(CAU) + 14 tRNA(CCA) + 6 tRNA(CCC) + 19 tRNA(CCU) + 10 tRNA(CGU) + 15 tRNA(CUA) + 3 tRNA(CUC) + 11 tRNA(CUG) + 9 tRNA(CUU) + 52 tRNA(GAA) + 11 tRNA(GAC) + 30 tRNA(GAG) + 45 tRNA(GAU) + 21 tRNA(GCA) + 15 tRNA(GCC) + 13 tRNA(GCG) + 14 tRNA(GCU) + 8 tRNA(GGC) + 8 tRNA(GGG) + 38 tRNA(GGU) + 14 tRNA(GUA) + 12 tRNA(GUC) + 10 tRNA(GUG) + 19 tRNA(GUU) + 7 tRNA(UAC) + 15 tRNA(UAU) + 23 tRNA(UCA) + 6 tRNA(UCC) + 7 tRNA(UCG) + 19 tRNA(UCU) + 15 tRNA(UGG) + 30 tRNA(UUA) + 11 tRNA(UUC) + 24 tRNA(UUG) + 27 tRNA(UUU) + 7 tRNA(ACG) + 12 tRNA(AGG) + 22 tRNA(AGU) + 4 tRNA(CCG) + 3 tRNA(CGC) + tRNA(CGG) + 24 tRNA(GGA) + 6 tRNA(UGC) + 6 tRNA(UGU) + 4 tRNA(CGA) + YLR138W_peptide  (cytoplasm)
   Genes: Ribosome

11463. YLR138W folding (YLR138W_folding_cytoplasm)
   YLR138W_peptide => YLR138W_folding  (cytoplasm)

11464. YLR138W Misfolding (YLR138W_misfolding_cytoplasm)
   YLR138W_folding => YLR138W_misfolding  (cytoplasm)

11465. YLR138W refolding (YLR138W_refolding_cytoplasm)
   YLR138W_misfolding => YLR138W_folding  (cytoplasm)

11466. YLR138W complex formation from its foldings (YLR138W_complex_formation_cytoplasm)
   YLR138W_folding => YLR138W_complex  (cytoplasm)

11467. YLR138W complex degradation_cytoplasm (YLR138W_complex_degradation_cytoplasm)
   YLR138W_complex => YLR138W_subunit  (cytoplasm)

11468. degradation of YLR138W Peptide (YLR138W_subunit_degradation)
   1280 H2O + 1280 ATP + YLR138W_subunit => 1280 H+ + 1280 phosphate + 82 L-glutamate + 23 L-methionine + 63 L-alanine + 21 L-glutamine + 1280 ADP + 56 L-aspartate + 78 L-glycine + 58 L-arginine + 49 L-asparagine + 86 L-serine + 12 L-cysteine + 14 L-histidine + 69 L-isoleucine + 43 L-proline + 52 L-threonine + 15 L-tryptophan + 22 L-tyrosine + 92 L-leucine + 57 L-lysine + 38 L-phenylalanine + 55 L-valine  (cytoplasm)
   Genes: Proteasome

11469. YLR138W Misfolding degradation (YLR138W_degradation_misfolding_cytoplasm)
   YLR138W_misfolding => YLR138W_subunit  (cytoplasm)

11470. biosynthesis of YLR142W Peptide (YLR142W_translation)
   2060 H2O + 1106 ATP + 954 GTP + 3 Ala-tRNA(GCA) + 9 Ala-tRNA(GCC) + Ala-tRNA(GCG) + 11 Ala-tRNA(GCU) + 7 Arg-tRNA(AGA) + 4 Arg-tRNA(CGU) + 18 Asn-tRNA(AAC) + 19 Asn-tRNA(AAU) + 8 Asp-tRNA(GAC) + 11 Asp-tRNA(GAU) + 13 Gln-tRNA(CAA) + 7 Gln-tRNA(CAG) + 16 Glu-tRNA(GAA) + 8 Glu-tRNA(GAG) + 12 Gly-tRNA(GGC) + 3 Gly-tRNA(GGG) + 11 Gly-tRNA(GGU) + 5 His-tRNA(CAC) + 4 His-tRNA(CAU) + 8 Ile-tRNA(AUA) + 19 Ile-tRNA(AUC) + 16 Ile-tRNA(AUU) + 11 Leu-tRNA(CUA) + Leu-tRNA(CUC) + 12 Leu-tRNA(CUG) + 4 Leu-tRNA(CUU) + 10 Leu-tRNA(UUA) + 16 Leu-tRNA(UUG) + 17 Lys-tRNA(AAA) + 20 Lys-tRNA(AAG) + Met1-tRNA(AUG1) + 7 Met2-tRNA(AUG) + 9 Phe-tRNA(UUC) + 8 Phe-tRNA(UUU) + 10 Pro-tRNA(CCA) + 7 Pro-tRNA(CCC) + 6 Pro-tRNA(CCU) + 3 Ser-tRNA(AGC) + 5 Ser-tRNA(UCA) + 7 Ser-tRNA(UCC) + 4 Ser-tRNA(UCG) + 17 Ser-tRNA(UCU) + 5 Thr-tRNA(ACA) + 4 Thr-tRNA(ACC) + 12 Thr-tRNA(ACU) + 3 Trp-tRNA(UGG) + 9 Tyr-tRNA(UAC) + 10 Tyr-tRNA(UAU) + 3 Val-tRNA(GUA) + 9 Val-tRNA(GUC) + 4 Val-tRNA(GUG) + 10 Val-tRNA(GUU) + 3 Arg-tRNA(AGG) + Arg-tRNA(CGC) + 3 Cys-tRNA(UGC) + 2 Cys-tRNA(UGU) + Gly-tRNA(GGA) + 2 Pro-tRNA(CCG) + 4 Ser-tRNA(AGU) + 3 Thr-tRNA(ACG) => 2060 H+ + 2060 phosphate + 1106 ADP + 954 GDP + 17 tRNA(AAA) + 18 tRNA(AAC) + 20 tRNA(AAG) + 19 tRNA(AAU) + 5 tRNA(ACA) + 4 tRNA(ACC) + 12 tRNA(ACU) + 7 tRNA(AGA) + 3 tRNA(AGC) + 8 tRNA(AUA) + 19 tRNA(AUC) + 7 tRNA(AUG) + tRNA(AUG1) + 16 tRNA(AUU) + 13 tRNA(CAA) + 5 tRNA(CAC) + 7 tRNA(CAG) + 4 tRNA(CAU) + 10 tRNA(CCA) + 7 tRNA(CCC) + 6 tRNA(CCU) + 4 tRNA(CGU) + 11 tRNA(CUA) + tRNA(CUC) + 12 tRNA(CUG) + 4 tRNA(CUU) + 16 tRNA(GAA) + 8 tRNA(GAC) + 8 tRNA(GAG) + 11 tRNA(GAU) + 3 tRNA(GCA) + 9 tRNA(GCC) + tRNA(GCG) + 11 tRNA(GCU) + 12 tRNA(GGC) + 3 tRNA(GGG) + 11 tRNA(GGU) + 3 tRNA(GUA) + 9 tRNA(GUC) + 4 tRNA(GUG) + 10 tRNA(GUU) + 9 tRNA(UAC) + 10 tRNA(UAU) + 5 tRNA(UCA) + 7 tRNA(UCC) + 4 tRNA(UCG) + 17 tRNA(UCU) + 3 tRNA(UGG) + 10 tRNA(UUA) + 9 tRNA(UUC) + 16 tRNA(UUG) + 8 tRNA(UUU) + 3 tRNA(ACG) + 3 tRNA(AGG) + 4 tRNA(AGU) + 2 tRNA(CCG) + tRNA(CGC) + tRNA(GGA) + 3 tRNA(UGC) + 2 tRNA(UGU) + YLR142W_peptide  (cytoplasm)
   Genes: Ribosome

11471. biosynthesis of YLR146C Peptide (YLR146C_translation)
   1240 H2O + 638 ATP + 602 GTP + Ala-tRNA(GCA) + 7 Ala-tRNA(GCC) + 3 Ala-tRNA(GCG) + 4 Ala-tRNA(GCU) + 2 Arg-tRNA(AGA) + 3 Arg-tRNA(CGU) + 3 Asn-tRNA(AAC) + 15 Asn-tRNA(AAU) + 9 Asp-tRNA(GAC) + 12 Asp-tRNA(GAU) + 10 Gln-tRNA(CAA) + 3 Gln-tRNA(CAG) + 15 Glu-tRNA(GAA) + 5 Glu-tRNA(GAG) + 5 Gly-tRNA(GGC) + 2 Gly-tRNA(GGG) + 8 Gly-tRNA(GGU) + 2 His-tRNA(CAC) + 5 His-tRNA(CAU) + 5 Ile-tRNA(AUA) + 7 Ile-tRNA(AUC) + 11 Ile-tRNA(AUU) + Leu-tRNA(CUA) + Leu-tRNA(CUC) + Leu-tRNA(CUG) + 3 Leu-tRNA(CUU) + 10 Leu-tRNA(UUA) + 9 Leu-tRNA(UUG) + 8 Lys-tRNA(AAA) + 11 Lys-tRNA(AAG) + Met1-tRNA(AUG1) + 6 Met2-tRNA(AUG) + 6 Phe-tRNA(UUC) + 13 Phe-tRNA(UUU) + 2 Pro-tRNA(CCA) + 2 Pro-tRNA(CCC) + 6 Pro-tRNA(CCU) + 2 Ser-tRNA(AGC) + 4 Ser-tRNA(UCA) + 2 Ser-tRNA(UCC) + 6 Ser-tRNA(UCU) + 5 Thr-tRNA(ACA) + 4 Thr-tRNA(ACC) + 4 Thr-tRNA(ACU) + 3 Trp-tRNA(UGG) + 4 Tyr-tRNA(UAC) + 7 Tyr-tRNA(UAU) + 6 Val-tRNA(GUA) + 6 Val-tRNA(GUC) + 2 Val-tRNA(GUG) + 7 Val-tRNA(GUU) + 3 Arg-tRNA(AGG) + Arg-tRNA(CGC) + 3 Cys-tRNA(UGC) + 2 Cys-tRNA(UGU) + 2 Gly-tRNA(GGA) + 3 Pro-tRNA(CCG) + 6 Ser-tRNA(AGU) + Thr-tRNA(ACG) => 1240 H+ + 1240 phosphate + 638 ADP + 602 GDP + 8 tRNA(AAA) + 3 tRNA(AAC) + 11 tRNA(AAG) + 15 tRNA(AAU) + 5 tRNA(ACA) + 4 tRNA(ACC) + 4 tRNA(ACU) + 2 tRNA(AGA) + 2 tRNA(AGC) + 5 tRNA(AUA) + 7 tRNA(AUC) + 6 tRNA(AUG) + tRNA(AUG1) + 11 tRNA(AUU) + 10 tRNA(CAA) + 2 tRNA(CAC) + 3 tRNA(CAG) + 5 tRNA(CAU) + 2 tRNA(CCA) + 2 tRNA(CCC) + 6 tRNA(CCU) + 3 tRNA(CGU) + tRNA(CUA) + tRNA(CUC) + tRNA(CUG) + 3 tRNA(CUU) + 15 tRNA(GAA) + 9 tRNA(GAC) + 5 tRNA(GAG) + 12 tRNA(GAU) + tRNA(GCA) + 7 tRNA(GCC) + 3 tRNA(GCG) + 4 tRNA(GCU) + 5 tRNA(GGC) + 2 tRNA(GGG) + 8 tRNA(GGU) + 6 tRNA(GUA) + 6 tRNA(GUC) + 2 tRNA(GUG) + 7 tRNA(GUU) + 4 tRNA(UAC) + 7 tRNA(UAU) + 4 tRNA(UCA) + 2 tRNA(UCC) + 6 tRNA(UCU) + 3 tRNA(UGG) + 10 tRNA(UUA) + 6 tRNA(UUC) + 9 tRNA(UUG) + 13 tRNA(UUU) + tRNA(ACG) + 3 tRNA(AGG) + 6 tRNA(AGU) + 3 tRNA(CCG) + tRNA(CGC) + 2 tRNA(GGA) + 3 tRNA(UGC) + 2 tRNA(UGU) + YLR146C_peptide  (cytoplasm)
   Genes: Ribosome

11472. YLR146C folding (YLR146C_folding_cytoplasm)
   YLR146C_peptide => YLR146C_folding  (cytoplasm)

11473. YLR146C Misfolding (YLR146C_misfolding_cytoplasm)
   YLR146C_folding => YLR146C_misfolding  (cytoplasm)

11474. YLR146C refolding (YLR146C_refolding_cytoplasm)
   YLR146C_misfolding => YLR146C_folding  (cytoplasm)

11475. YLR146C complex formation from its foldings (YLR146C_complex_formation_cytoplasm)
   YLR146C_folding => YLR146C_complex  (cytoplasm)

11476. YLR146C complex degradation_cytoplasm (YLR146C_complex_degradation_cytoplasm)
   YLR146C_complex => YLR146C_subunit  (cytoplasm)

11477. degradation of YLR146C Peptide (YLR146C_subunit_degradation)
   390 H2O + 390 ATP + YLR146C_subunit => 390 H+ + 390 phosphate + 20 L-glutamate + 7 L-methionine + 15 L-alanine + 13 L-glutamine + 390 ADP + 21 L-aspartate + 17 L-glycine + 9 L-arginine + 18 L-asparagine + 20 L-serine + 5 L-cysteine + 7 L-histidine + 23 L-isoleucine + 13 L-proline + 14 L-threonine + 3 L-tryptophan + 11 L-tyrosine + 25 L-leucine + 19 L-lysine + 19 L-phenylalanine + 21 L-valine  (cytoplasm)
   Genes: Proteasome

11478. YLR146C Misfolding degradation (YLR146C_degradation_misfolding_cytoplasm)
   YLR146C_misfolding => YLR146C_subunit  (cytoplasm)

11479. biosynthesis of YLR153C Peptide (YLR153C_translation)
   2826 H2O + 1458 ATP + 1368 GTP + 6 Ala-tRNA(GCA) + 14 Ala-tRNA(GCC) + Ala-tRNA(GCG) + 35 Ala-tRNA(GCU) + 20 Arg-tRNA(AGA) + 8 Arg-tRNA(CGU) + 17 Asn-tRNA(AAC) + 10 Asn-tRNA(AAU) + 17 Asp-tRNA(GAC) + 23 Asp-tRNA(GAU) + 16 Gln-tRNA(CAA) + 2 Gln-tRNA(CAG) + 34 Glu-tRNA(GAA) + 6 Glu-tRNA(GAG) + 3 Gly-tRNA(GGC) + Gly-tRNA(GGG) + 52 Gly-tRNA(GGU) + 11 His-tRNA(CAC) + 11 His-tRNA(CAU) + Ile-tRNA(AUA) + 20 Ile-tRNA(AUC) + 21 Ile-tRNA(AUU) + 10 Leu-tRNA(CUA) + 2 Leu-tRNA(CUC) + 2 Leu-tRNA(CUU) + 17 Leu-tRNA(UUA) + 18 Leu-tRNA(UUG) + 24 Lys-tRNA(AAA) + 16 Lys-tRNA(AAG) + Met1-tRNA(AUG1) + 10 Met2-tRNA(AUG) + 10 Phe-tRNA(UUC) + 10 Phe-tRNA(UUU) + 22 Pro-tRNA(CCA) + 2 Pro-tRNA(CCC) + 12 Pro-tRNA(CCU) + 2 Ser-tRNA(AGC) + 11 Ser-tRNA(UCA) + 12 Ser-tRNA(UCC) + 2 Ser-tRNA(UCG) + 14 Ser-tRNA(UCU) + 12 Thr-tRNA(ACA) + 10 Thr-tRNA(ACC) + 19 Thr-tRNA(ACU) + 13 Trp-tRNA(UGG) + 14 Tyr-tRNA(UAC) + 17 Tyr-tRNA(UAU) + 6 Val-tRNA(GUA) + 17 Val-tRNA(GUC) + 7 Val-tRNA(GUG) + 30 Val-tRNA(GUU) + 3 Arg-tRNA(AGG) + 6 Cys-tRNA(UGU) + 2 Gly-tRNA(GGA) + Thr-tRNA(ACG) => 2826 H+ + 2826 phosphate + 1458 ADP + 1368 GDP + 24 tRNA(AAA) + 17 tRNA(AAC) + 16 tRNA(AAG) + 10 tRNA(AAU) + 12 tRNA(ACA) + 10 tRNA(ACC) + 19 tRNA(ACU) + 20 tRNA(AGA) + 2 tRNA(AGC) + tRNA(AUA) + 20 tRNA(AUC) + 10 tRNA(AUG) + tRNA(AUG1) + 21 tRNA(AUU) + 16 tRNA(CAA) + 11 tRNA(CAC) + 2 tRNA(CAG) + 11 tRNA(CAU) + 22 tRNA(CCA) + 2 tRNA(CCC) + 12 tRNA(CCU) + 8 tRNA(CGU) + 10 tRNA(CUA) + 2 tRNA(CUC) + 2 tRNA(CUU) + 34 tRNA(GAA) + 17 tRNA(GAC) + 6 tRNA(GAG) + 23 tRNA(GAU) + 6 tRNA(GCA) + 14 tRNA(GCC) + tRNA(GCG) + 35 tRNA(GCU) + 3 tRNA(GGC) + tRNA(GGG) + 52 tRNA(GGU) + 6 tRNA(GUA) + 17 tRNA(GUC) + 7 tRNA(GUG) + 30 tRNA(GUU) + 14 tRNA(UAC) + 17 tRNA(UAU) + 11 tRNA(UCA) + 12 tRNA(UCC) + 2 tRNA(UCG) + 14 tRNA(UCU) + 13 tRNA(UGG) + 17 tRNA(UUA) + 10 tRNA(UUC) + 18 tRNA(UUG) + 10 tRNA(UUU) + tRNA(ACG) + 3 tRNA(AGG) + 2 tRNA(GGA) + 6 tRNA(UGU) + YLR153C_peptide  (cytoplasm)
   Genes: Ribosome

11480. YLR153C folding (YLR153C_folding_cytoplasm)
   YLR153C_peptide => YLR153C_folding  (cytoplasm)

11481. YLR153C Misfolding (YLR153C_misfolding_cytoplasm)
   YLR153C_folding => YLR153C_misfolding  (cytoplasm)

11482. YLR153C refolding (YLR153C_refolding_cytoplasm)
   YLR153C_misfolding => YLR153C_folding  (cytoplasm)

11483. YLR153C complex formation from its foldings (YLR153C_complex_formation_cytoplasm)
   YLR153C_folding => YLR153C_complex  (cytoplasm)

11484. YLR153C complex degradation_cytoplasm (YLR153C_complex_degradation_cytoplasm)
   YLR153C_complex => YLR153C_subunit  (cytoplasm)

11485. degradation of YLR153C Peptide (YLR153C_subunit_degradation)
   887 H2O + 887 ATP + YLR153C_subunit => 887 H+ + 887 phosphate + 40 L-glutamate + 11 L-methionine + 56 L-alanine + 18 L-glutamine + 887 ADP + 40 L-aspartate + 58 L-glycine + 31 L-arginine + 27 L-asparagine + 41 L-serine + 6 L-cysteine + 22 L-histidine + 42 L-isoleucine + 36 L-proline + 42 L-threonine + 13 L-tryptophan + 31 L-tyrosine + 49 L-leucine + 40 L-lysine + 20 L-phenylalanine + 60 L-valine  (cytoplasm)
   Genes: Proteasome

11486. YLR153C Misfolding degradation (YLR153C_degradation_misfolding_cytoplasm)
   YLR153C_misfolding => YLR153C_subunit  (cytoplasm)

11487. biosynthesis of YLR155C Peptide (YLR155C_translation)
   1516 H2O + 790 ATP + 726 GTP + 8 Ala-tRNA(GCA) + 9 Ala-tRNA(GCC) + 4 Ala-tRNA(GCG) + 11 Ala-tRNA(GCU) + 4 Arg-tRNA(AGA) + 5 Arg-tRNA(CGU) + 7 Asn-tRNA(AAC) + 11 Asn-tRNA(AAU) + 7 Asp-tRNA(GAC) + 12 Asp-tRNA(GAU) + 7 Gln-tRNA(CAA) + 2 Gln-tRNA(CAG) + 7 Glu-tRNA(GAA) + 11 Glu-tRNA(GAG) + 10 Gly-tRNA(GGC) + 2 Gly-tRNA(GGG) + 18 Gly-tRNA(GGU) + 2 His-tRNA(CAC) + 2 His-tRNA(CAU) + 4 Ile-tRNA(AUA) + 7 Ile-tRNA(AUC) + 13 Ile-tRNA(AUU) + 7 Leu-tRNA(CUA) + 2 Leu-tRNA(CUC) + 5 Leu-tRNA(CUG) + 4 Leu-tRNA(CUU) + 11 Leu-tRNA(UUA) + 7 Leu-tRNA(UUG) + 6 Lys-tRNA(AAA) + 7 Lys-tRNA(AAG) + Met1-tRNA(AUG1) + 7 Met2-tRNA(AUG) + 3 Phe-tRNA(UUC) + 8 Phe-tRNA(UUU) + 14 Pro-tRNA(CCA) + 4 Pro-tRNA(CCU) + 2 Ser-tRNA(AGC) + 5 Ser-tRNA(UCA) + 7 Ser-tRNA(UCC) + 3 Ser-tRNA(UCG) + 17 Ser-tRNA(UCU) + 8 Thr-tRNA(ACA) + 5 Thr-tRNA(ACC) + 6 Thr-tRNA(ACU) + 3 Trp-tRNA(UGG) + 10 Tyr-tRNA(UAC) + 9 Tyr-tRNA(UAU) + 4 Val-tRNA(GUA) + 7 Val-tRNA(GUC) + 5 Val-tRNA(GUG) + 5 Val-tRNA(GUU) + Arg-tRNA(AGG) + 2 Cys-tRNA(UGU) + 5 Gly-tRNA(GGA) + 3 Ser-tRNA(AGU) + 6 Thr-tRNA(ACG) => 1516 H+ + 1516 phosphate + 790 ADP + 726 GDP + 6 tRNA(AAA) + 7 tRNA(AAC) + 7 tRNA(AAG) + 11 tRNA(AAU) + 8 tRNA(ACA) + 5 tRNA(ACC) + 6 tRNA(ACU) + 4 tRNA(AGA) + 2 tRNA(AGC) + 4 tRNA(AUA) + 7 tRNA(AUC) + 7 tRNA(AUG) + tRNA(AUG1) + 13 tRNA(AUU) + 7 tRNA(CAA) + 2 tRNA(CAC) + 2 tRNA(CAG) + 2 tRNA(CAU) + 14 tRNA(CCA) + 4 tRNA(CCU) + 5 tRNA(CGU) + 7 tRNA(CUA) + 2 tRNA(CUC) + 5 tRNA(CUG) + 4 tRNA(CUU) + 7 tRNA(GAA) + 7 tRNA(GAC) + 11 tRNA(GAG) + 12 tRNA(GAU) + 8 tRNA(GCA) + 9 tRNA(GCC) + 4 tRNA(GCG) + 11 tRNA(GCU) + 10 tRNA(GGC) + 2 tRNA(GGG) + 18 tRNA(GGU) + 4 tRNA(GUA) + 7 tRNA(GUC) + 5 tRNA(GUG) + 5 tRNA(GUU) + 10 tRNA(UAC) + 9 tRNA(UAU) + 5 tRNA(UCA) + 7 tRNA(UCC) + 3 tRNA(UCG) + 17 tRNA(UCU) + 3 tRNA(UGG) + 11 tRNA(UUA) + 3 tRNA(UUC) + 7 tRNA(UUG) + 8 tRNA(UUU) + 6 tRNA(ACG) + tRNA(AGG) + 3 tRNA(AGU) + 5 tRNA(GGA) + 2 tRNA(UGU) + YLR155C_peptide  (cytoplasm)
   Genes: Ribosome